Exchange and demand reactions in Syntrophus aciditrophicus SB
Subsystem of KBase model GCF_000013405.1, a genome-scale metabolic model of Syntrophus aciditrophicus SB. It holds 75 reactions.

Boundary reactions, extracellular space, leaves the system: Arsenate; Gly-Gln; CO2; Vitamin B12r; Gly-Tyr; Gly-Phe; ala-L-asp-L; Gly-Cys; Gly-Leu; ala-L-glu-L; L-Lysine; Nitrate; Salicin; Sorbitol; Dulcose; L-Isoleucine; D-Mannose; Hg2+; gly-glu-L; D-Mannitol; Sucrose; met-L-ala-L; Maltose; XAN; gly-asn-L; ocdca; Ala-His; Palmitate; Ursin; Gly-Met; Taurine; L-Leucine; Cys-Gly; Formate; ala-L-Thr-L; BIOT; Ala-Gln; L-Valine; Cd2+; Arsenite; Cbl; L-alanylglycine; Myristic acid; Ala-Leu; gly-pro-L; L-Glutamate; GLUM; PPi; gly-asp-L; Pb; N-Acetyl-D-glucosamine; TRHL; Vitamin B12; D-Fructose.

Boundary reactions, extracellular space, both ways: Fe2+; Co2+; Zn2+; Mg; Mn2+; Cl-; fe3; D-Glucose; NH3; Na+; Phosphate; Ca2+; K+; O2; H+; H2O; Cu2+; Sulfate.

Boundary reactions, cytosol, leaves the system: glycogen(n-1); S-Adenosyl-4-methylthio-2-oxobutanoate; Biomass.